A KEGG organism pathway
Organism: Salmonella enterica subsp. enterica serovar Typhimurium DT2 (Prokaryotes > Bacteria > Enterobacteria > Salmonella)
Derived from the reference map by orthology, which does not show that the pathway is active here.

Reaction sequence 1 (genes listed for only part of it):
1) Tetrahydrofolate <=> 5,10-Methylenetetrahydrofolate. 5,10-Methylenetetrahydrofolate + Glycine + H2O <=> Tetrahydrofolate + L-Serine (R00945, EC 2.1.2.1). Catalysed by glycine hydroxymethyltransferase: glyA (STMDT2_25161).
2) 5,10-Methylenetetrahydrofolate <=> 5,10-Methenyltetrahydrofolate. 5,10-Methylenetetrahydrofolate + NADP+ <=> 5,10-Methenyltetrahydrofolate + NADPH (R01220, EC 1.5.1.5). Catalysed by methylenetetrahydrofolate dehydrogenase (NADP+) / methenyltetrahydrofolate cyclohydrolase: folD (STMDT2_05371).
3) 5,10-Methenyltetrahydrofolate <=> 10-Formyltetrahydrofolate. 5,10-Methenyltetrahydrofolate + H2O <=> 10-Formyltetrahydrofolate + H+ (R01655, EC 3.5.4.9). Catalysed by methylenetetrahydrofolate dehydrogenase (NADP+) / methenyltetrahydrofolate cyclohydrolase: folD.
4) 10-Formyltetrahydrofolate <=> Tetrahydrofolate. Reaction R00943. No gene is listed for this step.

Further reactions:
  5-Methyltetrahydrofolate <=> Tetrahydrofolate. 5-Methyltetrahydrofolate + L-Homocysteine <=> Tetrahydrofolate + L-Methionine (R00946, EC 2.1.1.13). Catalysed by 5-methyltetrahydrofolate--homocysteine methyltransferase: metH (STMDT2_40371).
  Tetrahydrofolate <=> 5,10-Methylenetetrahydrofolate. [Protein]-S8-aminomethyldihydrolipoyllysine + Tetrahydrofolate <=> Dihydrolipoylprotein + 5,10-Methylenetetrahydrofolate + Ammonia (R04125, EC 2.1.2.10). Catalysed by glycine cleavage system T protein (aminomethyltransferase): gcvT (STMDT2_29511).
  5,10-Methylenetetrahydrofolate <=> Dihydrofolate. dUMP + 5,10-Methylenetetrahydrofolate <=> Dihydrofolate + dTMP (R02101, EC 2.1.1.45). Catalysed by thymidylate synthase: thyA (STMDT2_29001).
  Dihydrofolate <=> Tetrahydrofolate. Tetrahydrofolate + NAD+ <=> Dihydrofolate + NADH + H+ (R00936, EC 1.5.1.3). Catalysed by dihydrofolate reductase: folA (STMDT2_00891).
  Dihydrofolate <=> Tetrahydrofolate. Tetrahydrofolate + NADP+ <=> Dihydrofolate + NADPH + H+ (R00939, EC 1.5.1.3). Catalysed by dihydrofolate reductase: folA.
  5,10-Methylenetetrahydrofolate => 5-Methyltetrahydrofolate. 5-Methyltetrahydrofolate + NAD+ <=> 5,10-Methylenetetrahydrofolate + NADH + H+ (R07168, EC 1.5.1.54). Catalysed by methylenetetrahydrofolate reductase (NADH): metF (STMDT2_39691).
  5,10-Methenyltetrahydrofolate => Folinic acid. Folinic acid <=> 5,10-Methenyltetrahydrofolate + H2O (R02300, EC 2.1.2.10). Catalysed by glycine cleavage system T protein (aminomethyltransferase): gcvT.
  Folinic acid => 5,10-Methenyltetrahydrofolate. ATP + Folinic acid + H+ <=> ADP + Orthophosphate + 5,10-Methenyltetrahydrofolate (R02301, EC 6.3.3.2). Catalysed by 5-formyltetrahydrofolate cyclo-ligase: STMDT2_29571.
  5,10-Methenyltetrahydrofolate => Tetrahydrofolate. 5'-Phosphoribosylglycinamide + 5,10-Methenyltetrahydrofolate + H2O <=> 5'-Phosphoribosyl-N-formylglycinamide + Tetrahydrofolate (R04326, EC 2.1.2.2). Catalysed by phosphoribosylglycinamide formyltransferase 1: purN (STMDT2_24631).
  10-Formyltetrahydrofolate => Tetrahydrofolate. 10-Formyltetrahydrofolate + H2O <=> Formate + Tetrahydrofolate (R00944, EC 3.5.1.10). Catalysed by formyltetrahydrofolate deformylase: purU (STMDT2_16801).
  10-Formyltetrahydrofolate => Tetrahydrofolate. L-Methionyl-tRNA + 10-Formyltetrahydrofolate <=> Tetrahydrofolate + N-Formylmethionyl-tRNA (R03940, EC 2.1.2.9). Catalysed by methionyl-tRNA formyltransferase: fmt (STMDT2_32941).
  10-Formyltetrahydrofolate <=> Tetrahydrofolate. 10-Formyltetrahydrofolate + 5'-Phosphoribosylglycinamide <=> Tetrahydrofolate + 5'-Phosphoribosyl-N-formylglycinamide (R04325, EC 2.1.2.2). Catalysed by phosphoribosylglycinamide formyltransferase 1: purN.
  10-Formyltetrahydrofolate <=> Tetrahydrofolate. 10-Formyltetrahydrofolate + 1-(5'-Phosphoribosyl)-5-amino-4-imidazolecarboxamide <=> Tetrahydrofolate + 1-(5'-Phosphoribosyl)-5-formamido-4-imidazolecarboxamide (R04560, EC 2.1.2.3). Catalysed by phosphoribosylaminoimidazolecarboxamide formyltransferase / IMP cyclohydrolase: purH (STMDT2_40291).
  Folate => Tetrahydrofolate. Tetrahydrofolate + 2 NAD+ <=> Folate + 2 NADH + 2 H+ (R00937, EC 1.5.1.3). Catalysed by dihydrofolate reductase: folA.
  Folate => Tetrahydrofolate. Tetrahydrofolate + 2 NADP+ <=> Folate + 2 NADPH + 2 H+ (R00940, EC 1.5.1.3). Catalysed by dihydrofolate reductase: folA.
  Folate <=> Dihydrofolate. Dihydrofolate + NAD+ <=> Folate + NADH + H+ (R02235, EC 1.5.1.3). Catalysed by dihydrofolate reductase: folA.
  Folate <=> Dihydrofolate. Dihydrofolate + NADP+ <=> Folate + NADPH + H+ (R02236, EC 1.5.1.3). Catalysed by dihydrofolate reductase: folA.

Compounds on the reference map, across all species:
Tetrahydrofolate; 5,10-Methylenetetrahydrofolate; 10-Formyltetrahydrofolate; Dihydrofolate; 5-Methyltetrahydrofolate; 5,10-Methenyltetrahydrofolate; Folate; 5-Formiminotetrahydrofolate; Folinic acid

This pathway is One carbon pool by folate - Salmonella enterica subsp. enterica serovar Typhimurium DT2.
KEGG pathway senr00670
Class: Metabolism > Metabolism of cofactors and vitamins

Modules complete in this genome:
  Tetrahydrofolate biosynthesis, GTP => THF (M00126)
  Glycine cleavage system (M00621)

Related pathways:
  Folate biosynthesis
